One subsystem of 1282.4634 (emmamglass/PATHGENN), a genome-scale metabolic model of Staphylococcus epidermidis: 9 reactions and 9 genes.
The model file names no subsystems; reactions are grouped by the subsystem or pathway that their identifiers have in BiGG, VMH, KEGG or MetaCyc, so a group may be only a fragment of its pathway.
The model names genes by KEGG entries, such as ser:SERP0339. These are probably homologs, not this organism's own genes.

- Bactoprenyl diphosphate + H2O -> Undecaprenylphosphate + Phosphate + 2 H+ in the cytosol. Undecaprenyl-diphosphate phosphohydrolase (EC 3.6.1.27), encoded by ser:SERP0339 or sep:SE1109 or lmn:LM5578_1770.
- UDPMurAc(oyl-L-Ala-D-gamma-Glu-L-Lys-D-Ala-D-Ala) + Undecaprenylphosphate <-> MurAc(oyl-L-Ala-D-gamma-Glu-L-Lys-D-Ala-D-Ala)-diphospho- undecaprenol + UMP in the cytosol. Udpmurac(Oyl-L-Ala-D-Gamma-Glu-L-Lys-D-Ala-D-Ala):Undecaprenyl-Phosphate Phospho-N-Acetylmuramoyl-Pentapeptide-Transferase (EC 2.7.8.13), encoded by sep:SE0857.
- Undecaprenylphosphate + UDP-N-acetylmuramoyl-L-alanyl-D-glutamyl-6-carboxy-L-lysyl-D-alanyl- D-alanine <-> UMP + Undecaprenyl-diphospho-N-acetylmuramoyl-L-alanyl-D-glutamyl-meso-2-6-diaminopimeloyl-D-alanyl-D-alanine in the cytosol. Udp-N-Acetylmuramoyl-L-Alanyl-Gamma-D-Glutamyl-Meso-2,6-Diaminopimeloyl-D-Alanyl-D-Alanine:Undecaprenyl-Phosphate Phospho-N-Acetylmuramoyl-Pentapeptide-Transferase (EC 2.7.8.13), encoded by sep:SE0857.
- Undecaprenyl-diphospho-N-acetylmuramoyl-L-alanyl-D-glutamyl-meso-2-6-diaminopimeloyl-D-alanyl-D-alanine + UDP-N-acetylglucosamine <-> Undecaprenyl-diphospho-N-acetylmuramoyl--N-acetylglucosamine-L-ala-D-glu-meso-2-6-diaminopimeloyl-D-ala-D-ala + UDP in the cytosol. Udp-N-Acetyl-D-Glucosamine:Undecaprenyl-Diphospho-N-Acetylmuramoyl-L-Alanyl-Gamma-D-Glutamyl-Meso-2,6-Diaminopimeloyl-D-Alanyl-D-Alanine 4-Beta-N-Acetylglucosaminlytransferase (EC 2.4.1.227), encoded by ser:SERP0993.
- MurAc(oyl-L-Ala-D-gamma-Glu-L-Lys-D-Ala-D-Ala)-diphospho- undecaprenol + UDP-N-acetylglucosamine <-> Undecaprenyl-diphospho-N-acetylmuramoyl-(N-acetylglucosamine)-L-alanyl-gamma-D-glutamyl-L-lysyl-D-alanyl-D-alanine + UDP in the cytosol. Udp-N-Acetyl-D-Glucosamine:N-Acetyl-Alpha-D-Muramyl(Oyl-L-Ala-Gamma-D-Glu-L-Lys-D-Ala-D-Ala)-Diphosphoundecaprenol 4-Beta-N-Acetylglucosaminlytransferase (EC 2.4.1.227), encoded by ser:SERP0993.
- UDP-N-acetylmuramoyl-L-alanyl-D-glutamate + ATP + L-Lysine -> UDP-N-acetylmuramoyl-L-alanyl-D-glutamyl-L-lysine + ADP + Phosphate + H+ in the cytosol. Udp-N-Acetylmuramoyl-L-Alanyl-D-Glutamate:L-Lysine Gamma-Ligase (Adp-Forming) (EC 6.3.2.7), encoded by ser:SERP0607.
- UDP-N-acetylmuramoyl-L-alanyl-D-glutamyl-L-lysine + ATP + Ala-Ala <-> UDP-N-acetylmuramoyl-L-alanyl-D-glutamyl-L-lysyl-D-alanyl-D-alanine + ADP + Phosphate + H+ in the cytosol. Udp-N-Acetylmuramoyl-L-Alanyl-D-Glutamyl-L-Lysine:Alanyl-D-Alanine Ligase (Adp-Forming) (EC 6.3.2.10), encoded by halk:CUU95_12670 or slac:SKTS_14590 or ser:SERP1689.
- ATP + L-Lysine + UDP-N-acetylmuramoyl-L-alanyl-D-glutamate -> UDP-N-acetylmuramoyl-L-alanyl-gamma-D-glutamyl-L-lysine + ADP + Phosphate + H+ in the cytosol. UDP-N-acetylmuramoyl-L-alanyl-D-glutamate:L-lysine ligase (EC 6.3.2.7), no gene assigned.
- ATP + Ala-Ala + UDP-N-acetylmuramoyl-L-alanyl-gamma-D-glutamyl-L-lysine -> UDPMurAc(oyl-L-Ala-D-gamma-Glu-L-Lys-D-Ala-D-Ala) + ADP + Phosphate + H+ in the cytosol. UDP-N-acetylmuramoyl-L-alanyl-D-glutamyl-L-lysine:alanyl-D-alanine (EC 6.3.2.10), no gene assigned.

Genes: ser:SERP0339, sep:SE1109, lmn:LM5578_1770, ser:SERP0993, halk:CUU95_12670, slac:SKTS_14590, ser:SERP1689, ser:SERP0607, sep:SE0857

Subsystem: Peptidoglycan biosynthesis